Probable phospholipid-transporting ATPase VB (gene ATP10B, UniProt O94823, HMDBP07298, locus 5q34); also called ATPase class V type 10B (part 3 of 22)

Organism: Homo sapiens

Associated metabolites:
PE(18:2(9Z,12Z)/15:0); PE(18:2(9Z,12Z)/16:0); PE(18:2(9Z,12Z)/16:1(9Z)); PE(18:2(9Z,12Z)/18:0); PE(18:2(9Z,12Z)/18:1(11Z)); PE(18:2(9Z,12Z)/18:1(9Z)); PE(18:2(9Z,12Z)/18:2(9Z,12Z)); PE(18:2(9Z,12Z)/18:3(6Z,9Z,12Z)); PE(18:2(9Z,12Z)/18:3(9Z,12Z,15Z)); PE(18:2(9Z,12Z)/18:4(6Z,9Z,12Z,15Z)); PE(18:2(9Z,12Z)/20:0); PE(18:2(9Z,12Z)/20:1(11Z)); PE(18:2(9Z,12Z)/20:2(11Z,14Z)); PE(18:2(9Z,12Z)/20:3(5Z,8Z,11Z)); PE(18:2(9Z,12Z)/20:3(8Z,11Z,14Z)); PE(18:2(9Z,12Z)/20:4(5Z,8Z,11Z,14Z)); PE(18:2(9Z,12Z)/20:4(8Z,11Z,14Z,17Z)); PE(18:2(9Z,12Z)/20:5(5Z,8Z,11Z,14Z,17Z)); PE(18:2(9Z,12Z)/22:0); PE(18:2(9Z,12Z)/22:1(13Z)); PE(18:2(9Z,12Z)/22:2(13Z,16Z)); PE(18:2(9Z,12Z)/22:4(7Z,10Z,13Z,16Z)); PE(18:2(9Z,12Z)/22:5(4Z,7Z,10Z,13Z,16Z)); PE(18:2(9Z,12Z)/22:5(7Z,10Z,13Z,16Z,19Z)); PE(18:2(9Z,12Z)/22:6(4Z,7Z,10Z,13Z,16Z,19Z)); PE(18:2(9Z,12Z)/24:0); PE(18:2(9Z,12Z)/24:1(15Z)); PE(18:2(9Z,12Z)/P-16:0); PE(18:2(9Z,12Z)/P-18:0); PE(18:2(9Z,12Z)/P-18:1(11Z)); PE(18:2(9Z,12Z)/P-18:1(9Z)); PE(18:3(6Z,9Z,12Z)/14:0); PE(18:3(6Z,9Z,12Z)/14:1(9Z)); PE(18:3(6Z,9Z,12Z)/15:0); PE(18:3(6Z,9Z,12Z)/16:0); PE(18:3(6Z,9Z,12Z)/16:1(9Z)); PE(18:3(6Z,9Z,12Z)/18:0); PE(18:3(6Z,9Z,12Z)/18:1(11Z)); PE(18:3(6Z,9Z,12Z)/18:1(9Z)); PE(18:3(6Z,9Z,12Z)/18:2(9Z,12Z)); PE(18:3(6Z,9Z,12Z)/18:3(6Z,9Z,12Z)); PE(18:3(6Z,9Z,12Z)/18:3(9Z,12Z,15Z)); PE(18:3(6Z,9Z,12Z)/18:4(6Z,9Z,12Z,15Z)); PE(18:3(6Z,9Z,12Z)/20:0); PE(18:3(6Z,9Z,12Z)/20:1(11Z)); PE(18:3(6Z,9Z,12Z)/20:2(11Z,14Z)); PE(18:3(6Z,9Z,12Z)/20:3(5Z,8Z,11Z)); PE(18:3(6Z,9Z,12Z)/20:3(8Z,11Z,14Z)); PE(18:3(6Z,9Z,12Z)/20:4(5Z,8Z,11Z,14Z)); PE(18:3(6Z,9Z,12Z)/20:4(8Z,11Z,14Z,17Z)); PE(18:3(6Z,9Z,12Z)/20:5(5Z,8Z,11Z,14Z,17Z)); PE(18:3(6Z,9Z,12Z)/22:0); PE(18:3(6Z,9Z,12Z)/22:1(13Z)); PE(18:3(6Z,9Z,12Z)/22:2(13Z,16Z)); PE(18:3(6Z,9Z,12Z)/22:4(7Z,10Z,13Z,16Z)); PE(18:3(6Z,9Z,12Z)/22:5(4Z,7Z,10Z,13Z,16Z)); PE(18:3(6Z,9Z,12Z)/22:5(7Z,10Z,13Z,16Z,19Z)); PE(18:3(6Z,9Z,12Z)/22:6(4Z,7Z,10Z,13Z,16Z,19Z)); PE(18:3(6Z,9Z,12Z)/24:0); PE(18:3(6Z,9Z,12Z)/24:1(15Z)); PE(18:3(6Z,9Z,12Z)/P-16:0); PE(18:3(6Z,9Z,12Z)/P-18:0); PE(18:3(6Z,9Z,12Z)/P-18:1(11Z)); PE(18:3(6Z,9Z,12Z)/P-18:1(9Z)); PE(18:3(9Z,12Z,15Z)/14:0); PE(18:3(9Z,12Z,15Z)/14:1(9Z)); PE(18:3(9Z,12Z,15Z)/15:0); PE(18:3(9Z,12Z,15Z)/16:0); PE(18:3(9Z,12Z,15Z)/16:1(9Z)); PE(18:3(9Z,12Z,15Z)/18:0); PE(18:3(9Z,12Z,15Z)/18:1(11Z)); PE(18:3(9Z,12Z,15Z)/18:1(9Z)); PE(18:3(9Z,12Z,15Z)/18:2(9Z,12Z)); PE(18:3(9Z,12Z,15Z)/18:3(6Z,9Z,12Z)); PE(18:3(9Z,12Z,15Z)/18:3(9Z,12Z,15Z)); PE(18:3(9Z,12Z,15Z)/18:4(6Z,9Z,12Z,15Z)); PE(18:3(9Z,12Z,15Z)/20:0); PE(18:3(9Z,12Z,15Z)/20:1(11Z)); PE(18:3(9Z,12Z,15Z)/20:2(11Z,14Z)); PE(18:3(9Z,12Z,15Z)/20:3(5Z,8Z,11Z)); PE(18:3(9Z,12Z,15Z)/20:3(8Z,11Z,14Z)); PE(18:3(9Z,12Z,15Z)/20:4(5Z,8Z,11Z,14Z)); PE(18:3(9Z,12Z,15Z)/20:4(8Z,11Z,14Z,17Z)); PE(18:3(9Z,12Z,15Z)/20:5(5Z,8Z,11Z,14Z,17Z)); PE(18:3(9Z,12Z,15Z)/22:0); PE(18:3(9Z,12Z,15Z)/22:1(13Z)); PE(18:3(9Z,12Z,15Z)/22:2(13Z,16Z)); PE(18:3(9Z,12Z,15Z)/22:4(7Z,10Z,13Z,16Z)); PE(18:3(9Z,12Z,15Z)/22:5(4Z,7Z,10Z,13Z,16Z)); PE(18:3(9Z,12Z,15Z)/22:5(7Z,10Z,13Z,16Z,19Z)); PE(18:3(9Z,12Z,15Z)/22:6(4Z,7Z,10Z,13Z,16Z,19Z)); PE(18:3(9Z,12Z,15Z)/24:0); PE(18:3(9Z,12Z,15Z)/24:1(15Z)); PE(18:3(9Z,12Z,15Z)/P-16:0); PE(18:3(9Z,12Z,15Z)/P-18:0); PE(18:3(9Z,12Z,15Z)/P-18:1(11Z)); PE(18:3(9Z,12Z,15Z)/P-18:1(9Z)); PE(18:4(6Z,9Z,12Z,15Z)/14:0); PE(18:4(6Z,9Z,12Z,15Z)/14:1(9Z)); PE(18:4(6Z,9Z,12Z,15Z)/15:0); PE(18:4(6Z,9Z,12Z,15Z)/16:0); PE(18:4(6Z,9Z,12Z,15Z)/16:1(9Z)); PE(18:4(6Z,9Z,12Z,15Z)/18:0); PE(18:4(6Z,9Z,12Z,15Z)/18:1(11Z)); PE(18:4(6Z,9Z,12Z,15Z)/18:1(9Z)); PE(18:4(6Z,9Z,12Z,15Z)/18:2(9Z,12Z)); PE(18:4(6Z,9Z,12Z,15Z)/18:3(6Z,9Z,12Z)); PE(18:4(6Z,9Z,12Z,15Z)/18:3(9Z,12Z,15Z)); PE(18:4(6Z,9Z,12Z,15Z)/18:4(6Z,9Z,12Z,15Z)); PE(18:4(6Z,9Z,12Z,15Z)/20:0); PE(18:4(6Z,9Z,12Z,15Z)/20:1(11Z)); PE(18:4(6Z,9Z,12Z,15Z)/20:2(11Z,14Z)); PE(18:4(6Z,9Z,12Z,15Z)/20:3(5Z,8Z,11Z)); PE(18:4(6Z,9Z,12Z,15Z)/20:3(8Z,11Z,14Z)); PE(18:4(6Z,9Z,12Z,15Z)/20:4(5Z,8Z,11Z,14Z)); PE(18:4(6Z,9Z,12Z,15Z)/20:4(8Z,11Z,14Z,17Z)); PE(18:4(6Z,9Z,12Z,15Z)/20:5(5Z,8Z,11Z,14Z,17Z)); PE(18:4(6Z,9Z,12Z,15Z)/22:0); PE(18:4(6Z,9Z,12Z,15Z)/22:1(13Z)); PE(18:4(6Z,9Z,12Z,15Z)/22:2(13Z,16Z)); PE(18:4(6Z,9Z,12Z,15Z)/22:4(7Z,10Z,13Z,16Z)); PE(18:4(6Z,9Z,12Z,15Z)/22:5(4Z,7Z,10Z,13Z,16Z)); PE(18:4(6Z,9Z,12Z,15Z)/22:5(7Z,10Z,13Z,16Z,19Z)); PE(18:4(6Z,9Z,12Z,15Z)/22:6(4Z,7Z,10Z,13Z,16Z,19Z)); PE(18:4(6Z,9Z,12Z,15Z)/24:0); PE(18:4(6Z,9Z,12Z,15Z)/24:1(15Z)); PE(18:4(6Z,9Z,12Z,15Z)/P-16:0); PE(18:4(6Z,9Z,12Z,15Z)/P-18:0); PE(18:4(6Z,9Z,12Z,15Z)/P-18:1(11Z)); PE(18:4(6Z,9Z,12Z,15Z)/P-18:1(9Z)); PE(20:0/14:0); PE(20:0/14:1(9Z)); PE(20:0/15:0); PE(20:0/16:0); PE(20:0/16:1(9Z)); PE(20:0/18:0); PE(20:0/18:1(11Z)); PE(20:0/18:1(9Z)); PE(20:0/18:2(9Z,12Z)); PE(20:0/18:3(6Z,9Z,12Z)); PE(20:0/18:3(9Z,12Z,15Z)); PE(20:0/18:4(6Z,9Z,12Z,15Z)); PE(20:0/20:0); PE(20:0/20:1(11Z)); PE(20:0/20:2(11Z,14Z)); PE(20:0/20:3(5Z,8Z,11Z)); PE(20:0/20:3(8Z,11Z,14Z)); PE(20:0/20:4(5Z,8Z,11Z,14Z)); PE(20:0/20:4(8Z,11Z,14Z,17Z)); PE(20:0/20:5(5Z,8Z,11Z,14Z,17Z)); PE(20:0/22:0); PE(20:0/22:1(13Z)); PE(20:0/22:2(13Z,16Z)); PE(20:0/22:4(7Z,10Z,13Z,16Z)); PE(20:0/22:5(4Z,7Z,10Z,13Z,16Z)); PE(20:0/22:5(7Z,10Z,13Z,16Z,19Z)); PE(20:0/22:6(4Z,7Z,10Z,13Z,16Z,19Z)); PE(20:0/24:0); PE(20:0/24:1(15Z)); PE(20:0/P-16:0); PE(20:0/P-18:0); PE(20:0/P-18:1(11Z)); PE(20:0/P-18:1(9Z)); PE(20:1(11Z)/14:0); PE(20:1(11Z)/14:1(9Z)); PE(20:1(11Z)/15:0); PE(20:1(11Z)/16:0); PE(20:1(11Z)/16:1(9Z)); PE(20:1(11Z)/18:0); PE(20:1(11Z)/18:1(11Z)); PE(20:1(11Z)/18:1(9Z)); PE(20:1(11Z)/18:2(9Z,12Z)); PE(20:1(11Z)/18:3(6Z,9Z,12Z)); PE(20:1(11Z)/18:3(9Z,12Z,15Z)); PE(20:1(11Z)/18:4(6Z,9Z,12Z,15Z)); PE(20:1(11Z)/20:0); PE(20:1(11Z)/20:1(11Z)); PE(20:1(11Z)/20:2(11Z,14Z)); PE(20:1(11Z)/20:3(5Z,8Z,11Z)); PE(20:1(11Z)/20:3(8Z,11Z,14Z)); PE(20:1(11Z)/20:4(5Z,8Z,11Z,14Z)); PE(20:1(11Z)/20:4(8Z,11Z,14Z,17Z)); PE(20:1(11Z)/20:5(5Z,8Z,11Z,14Z,17Z)); PE(20:1(11Z)/22:0); PE(20:1(11Z)/22:1(13Z)); PE(20:1(11Z)/22:2(13Z,16Z)); PE(20:1(11Z)/22:4(7Z,10Z,13Z,16Z)); PE(20:1(11Z)/22:5(4Z,7Z,10Z,13Z,16Z)); PE(20:1(11Z)/22:5(7Z,10Z,13Z,16Z,19Z)); PE(20:1(11Z)/22:6(4Z,7Z,10Z,13Z,16Z,19Z)); PE(20:1(11Z)/24:0); PE(20:1(11Z)/24:1(15Z)); PE(20:1(11Z)/P-16:0); PE(20:1(11Z)/P-18:0); PE(20:1(11Z)/P-18:1(11Z)); PE(20:1(11Z)/P-18:1(9Z)); PE(20:2(11Z,14Z)/14:0); PE(20:2(11Z,14Z)/14:1(9Z)); PE(20:2(11Z,14Z)/15:0); PE(20:2(11Z,14Z)/16:0); PE(20:2(11Z,14Z)/16:1(9Z)); PE(20:2(11Z,14Z)/18:0); PE(20:2(11Z,14Z)/18:1(11Z)); PE(20:2(11Z,14Z)/18:1(9Z)); PE(20:2(11Z,14Z)/18:2(9Z,12Z)); PE(20:2(11Z,14Z)/18:3(6Z,9Z,12Z)); PE(20:2(11Z,14Z)/18:3(9Z,12Z,15Z)); PE(20:2(11Z,14Z)/18:4(6Z,9Z,12Z,15Z)); PE(20:2(11Z,14Z)/20:0); PE(20:2(11Z,14Z)/20:1(11Z)); PE(20:2(11Z,14Z)/20:2(11Z,14Z)); PE(20:2(11Z,14Z)/20:3(5Z,8Z,11Z)); PE(20:2(11Z,14Z)/20:3(8Z,11Z,14Z)); PE(20:2(11Z,14Z)/20:4(5Z,8Z,11Z,14Z)); PE(20:2(11Z,14Z)/20:4(8Z,11Z,14Z,17Z)); PE(20:2(11Z,14Z)/20:5(5Z,8Z,11Z,14Z,17Z)); PE(20:2(11Z,14Z)/22:0); PE(20:2(11Z,14Z)/22:1(13Z)); PE(20:2(11Z,14Z)/22:2(13Z,16Z)); PE(20:2(11Z,14Z)/22:4(7Z,10Z,13Z,16Z)); PE(20:2(11Z,14Z)/22:5(4Z,7Z,10Z,13Z,16Z)); PE(20:2(11Z,14Z)/22:5(7Z,10Z,13Z,16Z,19Z)); PE(20:2(11Z,14Z)/22:6(4Z,7Z,10Z,13Z,16Z,19Z)); PE(20:2(11Z,14Z)/24:0); PE(20:2(11Z,14Z)/24:1(15Z)); PE(20:2(11Z,14Z)/P-16:0); PE(20:2(11Z,14Z)/P-18:0); PE(20:2(11Z,14Z)/P-18:1(11Z)); PE(20:2(11Z,14Z)/P-18:1(9Z)); PE(20:3(5Z,8Z,11Z)/14:0); PE(20:3(5Z,8Z,11Z)/14:1(9Z)); PE(20:3(5Z,8Z,11Z)/15:0); PE(20:3(5Z,8Z,11Z)/16:0); PE(20:3(5Z,8Z,11Z)/16:1(9Z)); PE(20:3(5Z,8Z,11Z)/18:0); PE(20:3(5Z,8Z,11Z)/18:1(11Z)); PE(20:3(5Z,8Z,11Z)/18:1(9Z)); PE(20:3(5Z,8Z,11Z)/18:2(9Z,12Z)); PE(20:3(5Z,8Z,11Z)/18:3(6Z,9Z,12Z)); PE(20:3(5Z,8Z,11Z)/18:3(9Z,12Z,15Z)); PE(20:3(5Z,8Z,11Z)/18:4(6Z,9Z,12Z,15Z)); PE(20:3(5Z,8Z,11Z)/20:0); PE(20:3(5Z,8Z,11Z)/20:1(11Z)); PE(20:3(5Z,8Z,11Z)/20:2(11Z,14Z)); PE(20:3(5Z,8Z,11Z)/20:3(5Z,8Z,11Z)); PE(20:3(5Z,8Z,11Z)/20:3(8Z,11Z,14Z)); PE(20:3(5Z,8Z,11Z)/20:4(5Z,8Z,11Z,14Z)); PE(20:3(5Z,8Z,11Z)/20:4(8Z,11Z,14Z,17Z)); PE(20:3(5Z,8Z,11Z)/20:5(5Z,8Z,11Z,14Z,17Z)); PE(20:3(5Z,8Z,11Z)/22:0); PE(20:3(5Z,8Z,11Z)/22:1(13Z)); PE(20:3(5Z,8Z,11Z)/22:2(13Z,16Z)); PE(20:3(5Z,8Z,11Z)/22:4(7Z,10Z,13Z,16Z)); PE(20:3(5Z,8Z,11Z)/22:5(4Z,7Z,10Z,13Z,16Z)); PE(20:3(5Z,8Z,11Z)/22:5(7Z,10Z,13Z,16Z,19Z)); PE(20:3(5Z,8Z,11Z)/22:6(4Z,7Z,10Z,13Z,16Z,19Z)); PE(20:3(5Z,8Z,11Z)/24:0); PE(20:3(5Z,8Z,11Z)/24:1(15Z)); PE(20:3(5Z,8Z,11Z)/P-16:0); PE(20:3(5Z,8Z,11Z)/P-18:0); PE(20:3(5Z,8Z,11Z)/P-18:1(11Z)); PE(20:3(5Z,8Z,11Z)/P-18:1(9Z)); PE(20:3(8Z,11Z,14Z)/14:0); PE(20:3(8Z,11Z,14Z)/14:1(9Z)); PE(20:3(8Z,11Z,14Z)/15:0); PE(20:3(8Z,11Z,14Z)/16:0); PE(20:3(8Z,11Z,14Z)/16:1(9Z)); PE(20:3(8Z,11Z,14Z)/18:0); PE(20:3(8Z,11Z,14Z)/18:1(11Z)); PE(20:3(8Z,11Z,14Z)/18:1(9Z)); PE(20:3(8Z,11Z,14Z)/18:2(9Z,12Z)); PE(20:3(8Z,11Z,14Z)/18:3(6Z,9Z,12Z)); PE(20:3(8Z,11Z,14Z)/18:3(9Z,12Z,15Z)); PE(20:3(8Z,11Z,14Z)/18:4(6Z,9Z,12Z,15Z)); PE(20:3(8Z,11Z,14Z)/20:0); PE(20:3(8Z,11Z,14Z)/20:1(11Z)); PE(20:3(8Z,11Z,14Z)/20:2(11Z,14Z)); PE(20:3(8Z,11Z,14Z)/20:3(5Z,8Z,11Z)); PE(20:3(8Z,11Z,14Z)/20:3(8Z,11Z,14Z)); PE(20:3(8Z,11Z,14Z)/20:4(5Z,8Z,11Z,14Z)); PE(20:3(8Z,11Z,14Z)/20:4(8Z,11Z,14Z,17Z)); PE(20:3(8Z,11Z,14Z)/20:5(5Z,8Z,11Z,14Z,17Z)); PE(20:3(8Z,11Z,14Z)/22:0); PE(20:3(8Z,11Z,14Z)/22:1(13Z)); PE(20:3(8Z,11Z,14Z)/22:2(13Z,16Z)); PE(20:3(8Z,11Z,14Z)/22:4(7Z,10Z,13Z,16Z)); PE(20:3(8Z,11Z,14Z)/22:5(4Z,7Z,10Z,13Z,16Z)); PE(20:3(8Z,11Z,14Z)/22:5(7Z,10Z,13Z,16Z,19Z)); PE(20:3(8Z,11Z,14Z)/22:6(4Z,7Z,10Z,13Z,16Z,19Z)); PE(20:3(8Z,11Z,14Z)/24:0); PE(20:3(8Z,11Z,14Z)/24:1(15Z)); PE(20:3(8Z,11Z,14Z)/P-16:0); PE(20:3(8Z,11Z,14Z)/P-18:0); PE(20:3(8Z,11Z,14Z)/P-18:1(11Z)); PE(20:3(8Z,11Z,14Z)/P-18:1(9Z)); PE(20:4(5Z,8Z,11Z,14Z)/14:0); PE(20:4(5Z,8Z,11Z,14Z)/14:1(9Z)); PE(20:4(5Z,8Z,11Z,14Z)/15:0); PE(20:4(5Z,8Z,11Z,14Z)/16:0); PE(20:4(5Z,8Z,11Z,14Z)/16:1(9Z)); PE(20:4(5Z,8Z,11Z,14Z)/18:0); PE(20:4(5Z,8Z,11Z,14Z)/18:1(11Z)); PE(20:4(5Z,8Z,11Z,14Z)/18:1(9Z)); PE(20:4(5Z,8Z,11Z,14Z)/18:2(9Z,12Z)); PE(20:4(5Z,8Z,11Z,14Z)/18:3(6Z,9Z,12Z)); PE(20:4(5Z,8Z,11Z,14Z)/18:3(9Z,12Z,15Z)); PE(20:4(5Z,8Z,11Z,14Z)/18:4(6Z,9Z,12Z,15Z)); PE(20:4(5Z,8Z,11Z,14Z)/20:0); PE(20:4(5Z,8Z,11Z,14Z)/20:1(11Z)); PE(20:4(5Z,8Z,11Z,14Z)/20:2(11Z,14Z)); PE(20:4(5Z,8Z,11Z,14Z)/20:3(5Z,8Z,11Z)); PE(20:4(5Z,8Z,11Z,14Z)/20:3(8Z,11Z,14Z)); PE(20:4(5Z,8Z,11Z,14Z)/20:4(5Z,8Z,11Z,14Z)); PE(20:4(5Z,8Z,11Z,14Z)/20:4(8Z,11Z,14Z,17Z)); PE(20:4(5Z,8Z,11Z,14Z)/20:5(5Z,8Z,11Z,14Z,17Z)); PE(20:4(5Z,8Z,11Z,14Z)/22:0); PE(20:4(5Z,8Z,11Z,14Z)/22:1(13Z)); PE(20:4(5Z,8Z,11Z,14Z)/22:2(13Z,16Z)); PE(20:4(5Z,8Z,11Z,14Z)/22:4(7Z,10Z,13Z,16Z)); PE(20:4(5Z,8Z,11Z,14Z)/22:5(4Z,7Z,10Z,13Z,16Z)); PE(20:4(5Z,8Z,11Z,14Z)/22:5(7Z,10Z,13Z,16Z,19Z)); PE(20:4(5Z,8Z,11Z,14Z)/22:6(4Z,7Z,10Z,13Z,16Z,19Z)); PE(20:4(5Z,8Z,11Z,14Z)/24:0); PE(20:4(5Z,8Z,11Z,14Z)/24:1(15Z)); PE(20:4(5Z,8Z,11Z,14Z)/P-16:0); PE(20:4(5Z,8Z,11Z,14Z)/P-18:0); PE(20:4(5Z,8Z,11Z,14Z)/P-18:1(11Z)); PE(20:4(5Z,8Z,11Z,14Z)/P-18:1(9Z)); PE(20:4(8Z,11Z,14Z,17Z)/14:0); PE(20:4(8Z,11Z,14Z,17Z)/14:1(9Z)); PE(20:4(8Z,11Z,14Z,17Z)/15:0); PE(20:4(8Z,11Z,14Z,17Z)/16:0); PE(20:4(8Z,11Z,14Z,17Z)/16:1(9Z)); PE(20:4(8Z,11Z,14Z,17Z)/18:0); PE(20:4(8Z,11Z,14Z,17Z)/18:1(11Z)); PE(20:4(8Z,11Z,14Z,17Z)/18:1(9Z)); PE(20:4(8Z,11Z,14Z,17Z)/18:2(9Z,12Z)); PE(20:4(8Z,11Z,14Z,17Z)/18:3(6Z,9Z,12Z)); PE(20:4(8Z,11Z,14Z,17Z)/18:3(9Z,12Z,15Z)); PE(20:4(8Z,11Z,14Z,17Z)/18:4(6Z,9Z,12Z,15Z)); PE(20:4(8Z,11Z,14Z,17Z)/20:0); PE(20:4(8Z,11Z,14Z,17Z)/20:1(11Z)); PE(20:4(8Z,11Z,14Z,17Z)/20:2(11Z,14Z)); PE(20:4(8Z,11Z,14Z,17Z)/20:3(5Z,8Z,11Z)); PE(20:4(8Z,11Z,14Z,17Z)/20:3(8Z,11Z,14Z)); PE(20:4(8Z,11Z,14Z,17Z)/20:4(5Z,8Z,11Z,14Z)); PE(20:4(8Z,11Z,14Z,17Z)/20:4(8Z,11Z,14Z,17Z)); PE(20:4(8Z,11Z,14Z,17Z)/20:5(5Z,8Z,11Z,14Z,17Z)); PE(20:4(8Z,11Z,14Z,17Z)/22:0); PE(20:4(8Z,11Z,14Z,17Z)/22:1(13Z)); PE(20:4(8Z,11Z,14Z,17Z)/22:2(13Z,16Z)); PE(20:4(8Z,11Z,14Z,17Z)/22:4(7Z,10Z,13Z,16Z)); PE(20:4(8Z,11Z,14Z,17Z)/22:5(4Z,7Z,10Z,13Z,16Z)); PE(20:4(8Z,11Z,14Z,17Z)/22:5(7Z,10Z,13Z,16Z,19Z)); PE(20:4(8Z,11Z,14Z,17Z)/22:6(4Z,7Z,10Z,13Z,16Z,19Z)); PE(20:4(8Z,11Z,14Z,17Z)/24:0); PE(20:4(8Z,11Z,14Z,17Z)/24:1(15Z)); PE(20:4(8Z,11Z,14Z,17Z)/P-16:0); PE(20:4(8Z,11Z,14Z,17Z)/P-18:0); PE(20:4(8Z,11Z,14Z,17Z)/P-18:1(11Z)); PE(20:4(8Z,11Z,14Z,17Z)/P-18:1(9Z)); PE(20:5(5Z,8Z,11Z,14Z,17Z)/14:0); PE(20:5(5Z,8Z,11Z,14Z,17Z)/14:1(9Z)); PE(20:5(5Z,8Z,11Z,14Z,17Z)/15:0); PE(20:5(5Z,8Z,11Z,14Z,17Z)/16:0); PE(20:5(5Z,8Z,11Z,14Z,17Z)/16:1(9Z)); PE(20:5(5Z,8Z,11Z,14Z,17Z)/18:0); PE(20:5(5Z,8Z,11Z,14Z,17Z)/18:1(11Z)); PE(20:5(5Z,8Z,11Z,14Z,17Z)/18:1(9Z)); PE(20:5(5Z,8Z,11Z,14Z,17Z)/18:2(9Z,12Z)); PE(20:5(5Z,8Z,11Z,14Z,17Z)/18:3(6Z,9Z,12Z)); PE(20:5(5Z,8Z,11Z,14Z,17Z)/18:3(9Z,12Z,15Z)); PE(20:5(5Z,8Z,11Z,14Z,17Z)/18:4(6Z,9Z,12Z,15Z)); PE(20:5(5Z,8Z,11Z,14Z,17Z)/20:0); PE(20:5(5Z,8Z,11Z,14Z,17Z)/20:1(11Z)); PE(20:5(5Z,8Z,11Z,14Z,17Z)/20:2(11Z,14Z)); PE(20:5(5Z,8Z,11Z,14Z,17Z)/20:3(5Z,8Z,11Z)); PE(20:5(5Z,8Z,11Z,14Z,17Z)/20:3(8Z,11Z,14Z)); PE(20:5(5Z,8Z,11Z,14Z,17Z)/20:4(5Z,8Z,11Z,14Z)); PE(20:5(5Z,8Z,11Z,14Z,17Z)/20:4(8Z,11Z,14Z,17Z)); PE(20:5(5Z,8Z,11Z,14Z,17Z)/20:5(5Z,8Z,11Z,14Z,17Z)); PE(20:5(5Z,8Z,11Z,14Z,17Z)/22:0); PE(20:5(5Z,8Z,11Z,14Z,17Z)/22:1(13Z)); PE(20:5(5Z,8Z,11Z,14Z,17Z)/22:2(13Z,16Z)); PE(20:5(5Z,8Z,11Z,14Z,17Z)/22:4(7Z,10Z,13Z,16Z)); PE(20:5(5Z,8Z,11Z,14Z,17Z)/22:5(4Z,7Z,10Z,13Z,16Z)); PE(20:5(5Z,8Z,11Z,14Z,17Z)/22:5(7Z,10Z,13Z,16Z,19Z)); PE(20:5(5Z,8Z,11Z,14Z,17Z)/22:6(4Z,7Z,10Z,13Z,16Z,19Z)); PE(20:5(5Z,8Z,11Z,14Z,17Z)/24:0); PE(20:5(5Z,8Z,11Z,14Z,17Z)/24:1(15Z)); PE(20:5(5Z,8Z,11Z,14Z,17Z)/P-16:0); PE(20:5(5Z,8Z,11Z,14Z,17Z)/P-18:0); PE(20:5(5Z,8Z,11Z,14Z,17Z)/P-18:1(11Z)); PE(20:5(5Z,8Z,11Z,14Z,17Z)/P-18:1(9Z)); PE(22:0/14:0); PE(22:0/14:1(9Z)); PE(22:0/15:0); PE(22:0/16:0); PE(22:0/16:1(9Z)); PE(22:0/18:0); PE(22:0/18:1(11Z)); PE(22:0/18:1(9Z)); PE(22:0/18:2(9Z,12Z)); PE(22:0/18:3(6Z,9Z,12Z)); PE(22:0/18:3(9Z,12Z,15Z)); PE(22:0/18:4(6Z,9Z,12Z,15Z)); PE(22:0/20:0); PE(22:0/20:1(11Z)); PE(22:0/20:2(11Z,14Z)); PE(22:0/20:3(5Z,8Z,11Z)); PE(22:0/20:3(8Z,11Z,14Z)); PE(22:0/20:4(5Z,8Z,11Z,14Z)); PE(22:0/20:4(8Z,11Z,14Z,17Z)); PE(22:0/20:5(5Z,8Z,11Z,14Z,17Z)); PE(22:0/22:0); PE(22:0/22:1(13Z)); PE(22:0/22:2(13Z,16Z)); PE(22:0/22:4(7Z,10Z,13Z,16Z)); PE(22:0/22:5(4Z,7Z,10Z,13Z,16Z)); PE(22:0/22:5(7Z,10Z,13Z,16Z,19Z)); PE(22:0/22:6(4Z,7Z,10Z,13Z,16Z,19Z)); PE(22:0/24:0); PE(22:0/24:1(15Z)); PE(22:0/P-16:0); PE(22:0/P-18:0); PE(22:0/P-18:1(11Z)); PE(22:0/P-18:1(9Z)); PE(22:1(13Z)/14:0); PE(22:1(13Z)/14:1(9Z)); PE(22:1(13Z)/15:0); PE(22:1(13Z)/16:0); PE(22:1(13Z)/16:1(9Z)); PE(22:1(13Z)/18:0); PE(22:1(13Z)/18:1(11Z)); PE(22:1(13Z)/18:1(9Z)); PE(22:1(13Z)/18:2(9Z,12Z)); PE(22:1(13Z)/18:3(6Z,9Z,12Z)); PE(22:1(13Z)/18:3(9Z,12Z,15Z)); PE(22:1(13Z)/18:4(6Z,9Z,12Z,15Z)); PE(22:1(13Z)/20:0); PE(22:1(13Z)/20:1(11Z)); PE(22:1(13Z)/20:2(11Z,14Z)); PE(22:1(13Z)/20:3(5Z,8Z,11Z)); PE(22:1(13Z)/20:3(8Z,11Z,14Z)); PE(22:1(13Z)/20:4(5Z,8Z,11Z,14Z)); PE(22:1(13Z)/20:4(8Z,11Z,14Z,17Z)); PE(22:1(13Z)/20:5(5Z,8Z,11Z,14Z,17Z)); PE(22:1(13Z)/22:0); PE(22:1(13Z)/22:1(13Z)); PE(22:1(13Z)/22:2(13Z,16Z)); PE(22:1(13Z)/22:4(7Z,10Z,13Z,16Z)); PE(22:1(13Z)/22:5(4Z,7Z,10Z,13Z,16Z)); PE(22:1(13Z)/22:5(7Z,10Z,13Z,16Z,19Z)); PE(22:1(13Z)/22:6(4Z,7Z,10Z,13Z,16Z,19Z)); PE(22:1(13Z)/24:0); PE(22:1(13Z)/24:1(15Z)); PE(22:1(13Z)/P-16:0); PE(22:1(13Z)/P-18:0); PE(22:1(13Z)/P-18:1(11Z)); PE(22:1(13Z)/P-18:1(9Z)); PE(22:2(13Z,16Z)/14:0); PE(22:2(13Z,16Z)/14:1(9Z)); PE(22:2(13Z,16Z)/15:0); PE(22:2(13Z,16Z)/16:0); PE(22:2(13Z,16Z)/16:1(9Z)); PE(22:2(13Z,16Z)/18:0); PE(22:2(13Z,16Z)/18:1(11Z)); PE(22:2(13Z,16Z)/18:1(9Z)); PE(22:2(13Z,16Z)/18:2(9Z,12Z)); PE(22:2(13Z,16Z)/18:3(6Z,9Z,12Z)); PE(22:2(13Z,16Z)/18:3(9Z,12Z,15Z)); PE(22:2(13Z,16Z)/18:4(6Z,9Z,12Z,15Z)); PE(22:2(13Z,16Z)/20:0); PE(22:2(13Z,16Z)/20:1(11Z)); PE(22:2(13Z,16Z)/20:2(11Z,14Z)); PE(22:2(13Z,16Z)/20:3(5Z,8Z,11Z)); PE(22:2(13Z,16Z)/20:3(8Z,11Z,14Z)); PE(22:2(13Z,16Z)/20:4(5Z,8Z,11Z,14Z)); PE(22:2(13Z,16Z)/20:4(8Z,11Z,14Z,17Z)); PE(22:2(13Z,16Z)/20:5(5Z,8Z,11Z,14Z,17Z)); PE(22:2(13Z,16Z)/22:0); PE(22:2(13Z,16Z)/22:1(13Z)); PE(22:2(13Z,16Z)/22:2(13Z,16Z)); PE(22:2(13Z,16Z)/22:4(7Z,10Z,13Z,16Z)); PE(22:2(13Z,16Z)/22:5(4Z,7Z,10Z,13Z,16Z)); PE(22:2(13Z,16Z)/22:5(7Z,10Z,13Z,16Z,19Z)); PE(22:2(13Z,16Z)/22:6(4Z,7Z,10Z,13Z,16Z,19Z)); PE(22:2(13Z,16Z)/24:0); PE(22:2(13Z,16Z)/24:1(15Z)); PE(22:2(13Z,16Z)/P-16:0); PE(22:2(13Z,16Z)/P-18:0); PE(22:2(13Z,16Z)/P-18:1(11Z)); PE(22:2(13Z,16Z)/P-18:1(9Z)); PE(22:4(7Z,10Z,13Z,16Z)/14:0); PE(22:4(7Z,10Z,13Z,16Z)/14:1(9Z)); PE(22:4(7Z,10Z,13Z,16Z)/15:0); PE(22:4(7Z,10Z,13Z,16Z)/16:0); PE(22:4(7Z,10Z,13Z,16Z)/16:1(9Z)); PE(22:4(7Z,10Z,13Z,16Z)/18:0); PE(22:4(7Z,10Z,13Z,16Z)/18:1(11Z)); PE(22:4(7Z,10Z,13Z,16Z)/18:1(9Z)); PE(22:4(7Z,10Z,13Z,16Z)/18:2(9Z,12Z)); PE(22:4(7Z,10Z,13Z,16Z)/18:3(6Z,9Z,12Z)); PE(22:4(7Z,10Z,13Z,16Z)/18:3(9Z,12Z,15Z)); PE(22:4(7Z,10Z,13Z,16Z)/18:4(6Z,9Z,12Z,15Z)); PE(22:4(7Z,10Z,13Z,16Z)/20:0); PE(22:4(7Z,10Z,13Z,16Z)/20:1(11Z)); PE(22:4(7Z,10Z,13Z,16Z)/20:2(11Z,14Z)); PE(22:4(7Z,10Z,13Z,16Z)/20:3(5Z,8Z,11Z)); PE(22:4(7Z,10Z,13Z,16Z)/20:4(5Z,8Z,11Z,14Z)); PE(22:4(7Z,10Z,13Z,16Z)/20:4(8Z,11Z,14Z,17Z)); PE(22:4(7Z,10Z,13Z,16Z)/20:5(5Z,8Z,11Z,14Z,17Z)); PE(22:4(7Z,10Z,13Z,16Z)/22:0); PE(22:4(7Z,10Z,13Z,16Z)/22:1(13Z)); PE(22:4(7Z,10Z,13Z,16Z)/22:2(13Z,16Z)); PE(22:4(7Z,10Z,13Z,16Z)/22:4(7Z,10Z,13Z,16Z)); PE(22:4(7Z,10Z,13Z,16Z)/22:5(4Z,7Z,10Z,13Z,16Z)); PE(22:4(7Z,10Z,13Z,16Z)/22:5(7Z,10Z,13Z,16Z,19Z)); PE(22:4(7Z,10Z,13Z,16Z)/22:6(4Z,7Z,10Z,13Z,16Z,19Z)); PE(22:4(7Z,10Z,13Z,16Z)/24:0); PE(22:4(7Z,10Z,13Z,16Z)/24:1(15Z)); PE(22:4(7Z,10Z,13Z,16Z)/20:3(8Z,11Z,14Z)); PE(22:4(7Z,10Z,13Z,16Z)/P-16:0); PE(22:4(7Z,10Z,13Z,16Z)/P-18:0); PE(22:4(7Z,10Z,13Z,16Z)/P-18:1(11Z)); PE(22:4(7Z,10Z,13Z,16Z)/P-18:1(9Z)); PE(22:5(4Z,7Z,10Z,13Z,16Z)/14:0); PE(22:5(4Z,7Z,10Z,13Z,16Z)/14:1(9Z)); PE(22:5(4Z,7Z,10Z,13Z,16Z)/15:0); PE(22:5(4Z,7Z,10Z,13Z,16Z)/16:0); PE(22:5(4Z,7Z,10Z,13Z,16Z)/16:1(9Z)); PE(22:5(4Z,7Z,10Z,13Z,16Z)/18:0); PE(22:5(4Z,7Z,10Z,13Z,16Z)/18:1(11Z)); PE(22:5(4Z,7Z,10Z,13Z,16Z)/18:1(9Z)); PE(22:5(4Z,7Z,10Z,13Z,16Z)/18:2(9Z,12Z)); PE(22:5(4Z,7Z,10Z,13Z,16Z)/18:3(6Z,9Z,12Z)); PE(22:5(4Z,7Z,10Z,13Z,16Z)/18:3(9Z,12Z,15Z)); PE(22:5(4Z,7Z,10Z,13Z,16Z)/18:4(6Z,9Z,12Z,15Z)); PE(22:5(4Z,7Z,10Z,13Z,16Z)/20:0); PE(22:5(4Z,7Z,10Z,13Z,16Z)/20:1(11Z)); PE(22:5(4Z,7Z,10Z,13Z,16Z)/20:2(11Z,14Z)); PE(22:5(4Z,7Z,10Z,13Z,16Z)/20:3(5Z,8Z,11Z)); PE(22:5(4Z,7Z,10Z,13Z,16Z)/20:3(8Z,11Z,14Z)); PE(22:5(4Z,7Z,10Z,13Z,16Z)/20:4(5Z,8Z,11Z,14Z)); PE(22:5(4Z,7Z,10Z,13Z,16Z)/20:4(8Z,11Z,14Z,17Z)); PE(22:5(4Z,7Z,10Z,13Z,16Z)/20:5(5Z,8Z,11Z,14Z,17Z)); PE(22:5(4Z,7Z,10Z,13Z,16Z)/22:0); PE(22:5(4Z,7Z,10Z,13Z,16Z)/22:1(13Z)); PE(22:5(4Z,7Z,10Z,13Z,16Z)/22:2(13Z,16Z)); PE(22:5(4Z,7Z,10Z,13Z,16Z)/22:4(7Z,10Z,13Z,16Z)); PE(22:5(4Z,7Z,10Z,13Z,16Z)/22:5(4Z,7Z,10Z,13Z,16Z)); PE(22:5(4Z,7Z,10Z,13Z,16Z)/22:5(7Z,10Z,13Z,16Z,19Z)); PE(22:5(4Z,7Z,10Z,13Z,16Z)/22:6(4Z,7Z,10Z,13Z,16Z,19Z)); PE(22:5(4Z,7Z,10Z,13Z,16Z)/24:0); PE(22:5(4Z,7Z,10Z,13Z,16Z)/24:1(15Z)); PE(22:5(4Z,7Z,10Z,13Z,16Z)/P-16:0); PE(22:5(4Z,7Z,10Z,13Z,16Z)/P-18:0); PE(22:5(4Z,7Z,10Z,13Z,16Z)/P-18:1(11Z)); PE(22:5(4Z,7Z,10Z,13Z,16Z)/P-18:1(9Z)); PE(22:5(7Z,10Z,13Z,16Z,19Z)/14:0); PE(22:5(7Z,10Z,13Z,16Z,19Z)/14:1(9Z)); PE(22:5(7Z,10Z,13Z,16Z,19Z)/15:0); PE(22:5(7Z,10Z,13Z,16Z,19Z)/16:0); PE(22:5(7Z,10Z,13Z,16Z,19Z)/16:1(9Z)); PE(22:5(7Z,10Z,13Z,16Z,19Z)/18:0); PE(22:5(7Z,10Z,13Z,16Z,19Z)/18:1(11Z)); PE(22:5(7Z,10Z,13Z,16Z,19Z)/18:1(9Z)); PE(22:5(7Z,10Z,13Z,16Z,19Z)/18:2(9Z,12Z)); PE(22:5(7Z,10Z,13Z,16Z,19Z)/18:3(6Z,9Z,12Z)); PE(22:5(7Z,10Z,13Z,16Z,19Z)/18:3(9Z,12Z,15Z)); PE(22:5(7Z,10Z,13Z,16Z,19Z)/18:4(6Z,9Z,12Z,15Z)); PE(22:5(7Z,10Z,13Z,16Z,19Z)/20:0); PE(22:5(7Z,10Z,13Z,16Z,19Z)/20:1(11Z)); PE(22:5(7Z,10Z,13Z,16Z,19Z)/20:2(11Z,14Z)); PE(22:5(7Z,10Z,13Z,16Z,19Z)/20:3(5Z,8Z,11Z)); PE(22:5(7Z,10Z,13Z,16Z,19Z)/20:3(8Z,11Z,14Z)); PE(22:5(7Z,10Z,13Z,16Z,19Z)/20:4(5Z,8Z,11Z,14Z)); PE(22:5(7Z,10Z,13Z,16Z,19Z)/20:4(8Z,11Z,14Z,17Z)); PE(22:5(7Z,10Z,13Z,16Z,19Z)/20:5(5Z,8Z,11Z,14Z,17Z)); PE(22:5(7Z,10Z,13Z,16Z,19Z)/22:0); PE(22:5(7Z,10Z,13Z,16Z,19Z)/22:1(13Z)); PE(22:5(7Z,10Z,13Z,16Z,19Z)/22:2(13Z,16Z)); PE(22:5(7Z,10Z,13Z,16Z,19Z)/22:4(7Z,10Z,13Z,16Z)); PE(22:5(7Z,10Z,13Z,16Z,19Z)/22:5(4Z,7Z,10Z,13Z,16Z)); PE(22:5(7Z,10Z,13Z,16Z,19Z)/22:5(7Z,10Z,13Z,16Z,19Z)); PE(22:5(7Z,10Z,13Z,16Z,19Z)/22:6(4Z,7Z,10Z,13Z,16Z,19Z)); PE(22:5(7Z,10Z,13Z,16Z,19Z)/24:0); PE(22:5(7Z,10Z,13Z,16Z,19Z)/24:1(15Z)); PE(22:5(7Z,10Z,13Z,16Z,19Z)/P-16:0); PE(22:5(7Z,10Z,13Z,16Z,19Z)/P-18:0); PE(22:5(7Z,10Z,13Z,16Z,19Z)/P-18:1(11Z)); PE(22:5(7Z,10Z,13Z,16Z,19Z)/P-18:1(9Z)); PE(22:6(4Z,7Z,10Z,13Z,16Z,19Z)/14:0); PE(22:6(4Z,7Z,10Z,13Z,16Z,19Z)/14:1(9Z)); PE(22:6(4Z,7Z,10Z,13Z,16Z,19Z)/15:0); PE(22:6(4Z,7Z,10Z,13Z,16Z,19Z)/16:0); PE(22:6(4Z,7Z,10Z,13Z,16Z,19Z)/16:1(9Z)); PE(22:6(4Z,7Z,10Z,13Z,16Z,19Z)/18:0); PE(22:6(4Z,7Z,10Z,13Z,16Z,19Z)/18:1(11Z)); PE(22:6(4Z,7Z,10Z,13Z,16Z,19Z)/18:1(9Z)); PE(22:6(4Z,7Z,10Z,13Z,16Z,19Z)/18:2(9Z,12Z)); PE(22:6(4Z,7Z,10Z,13Z,16Z,19Z)/18:3(6Z,9Z,12Z)); PE(22:6(4Z,7Z,10Z,13Z,16Z,19Z)/18:3(9Z,12Z,15Z)); PE(22:6(4Z,7Z,10Z,13Z,16Z,19Z)/18:4(6Z,9Z,12Z,15Z)); PE(22:6(4Z,7Z,10Z,13Z,16Z,19Z)/20:0); PE(22:6(4Z,7Z,10Z,13Z,16Z,19Z)/20:1(11Z)); PE(22:6(4Z,7Z,10Z,13Z,16Z,19Z)/20:2(11Z,14Z)); PE(22:6(4Z,7Z,10Z,13Z,16Z,19Z)/20:3(5Z,8Z,11Z)); PE(22:6(4Z,7Z,10Z,13Z,16Z,19Z)/20:3(8Z,11Z,14Z)); PE(22:6(4Z,7Z,10Z,13Z,16Z,19Z)/20:4(5Z,8Z,11Z,14Z)); PE(22:6(4Z,7Z,10Z,13Z,16Z,19Z)/20:4(8Z,11Z,14Z,17Z)); PE(22:6(4Z,7Z,10Z,13Z,16Z,19Z)/20:5(5Z,8Z,11Z,14Z,17Z)); PE(22:6(4Z,7Z,10Z,13Z,16Z,19Z)/22:0); PE(22:6(4Z,7Z,10Z,13Z,16Z,19Z)/22:1(13Z)); PE(22:6(4Z,7Z,10Z,13Z,16Z,19Z)/22:2(13Z,16Z)); PE(22:6(4Z,7Z,10Z,13Z,16Z,19Z)/22:4(7Z,10Z,13Z,16Z)); PE(22:6(4Z,7Z,10Z,13Z,16Z,19Z)/22:5(4Z,7Z,10Z,13Z,16Z)); PE(22:6(4Z,7Z,10Z,13Z,16Z,19Z)/22:5(7Z,10Z,13Z,16Z,19Z)); PE(22:6(4Z,7Z,10Z,13Z,16Z,19Z)/22:6(4Z,7Z,10Z,13Z,16Z,19Z)); PE(22:6(4Z,7Z,10Z,13Z,16Z,19Z)/24:0); PE(22:6(4Z,7Z,10Z,13Z,16Z,19Z)/24:1(15Z)); PE(22:6(4Z,7Z,10Z,13Z,16Z,19Z)/P-16:0); PE(22:6(4Z,7Z,10Z,13Z,16Z,19Z)/P-18:0); PE(22:6(4Z,7Z,10Z,13Z,16Z,19Z)/P-18:1(11Z)); PE(22:6(4Z,7Z,10Z,13Z,16Z,19Z)/P-18:1(9Z)); PE(24:0/14:0); PE(24:0/14:1(9Z)); PE(24:0/15:0); PE(24:0/16:0); PE(24:0/16:1(9Z)); PE(24:0/18:0); PE(24:0/18:1(11Z)); PE(24:0/18:1(9Z)); PE(24:0/18:2(9Z,12Z)); PE(24:0/18:3(6Z,9Z,12Z)); PE(24:0/18:3(9Z,12Z,15Z)); PE(24:0/18:4(6Z,9Z,12Z,15Z)); PE(24:0/20:0); PE(24:0/20:1(11Z)); PE(24:0/20:2(11Z,14Z)); PE(24:0/20:3(5Z,8Z,11Z)); PE(24:0/20:3(8Z,11Z,14Z)); PE(24:0/20:4(5Z,8Z,11Z,14Z)); PE(24:0/20:4(8Z,11Z,14Z,17Z)); PE(24:0/20:5(5Z,8Z,11Z,14Z,17Z)); PE(24:0/22:0); PE(24:0/22:1(13Z)); PE(24:0/22:2(13Z,16Z)); PE(24:0/22:4(7Z,10Z,13Z,16Z)); PE(24:0/22:5(4Z,7Z,10Z,13Z,16Z)); PE(24:0/22:5(7Z,10Z,13Z,16Z,19Z)); PE(24:0/22:6(4Z,7Z,10Z,13Z,16Z,19Z)); PE(24:0/24:0); PE(24:0/24:1(15Z)); PE(24:0/P-16:0); PE(24:0/P-18:0); PE(24:0/P-18:1(11Z)); PE(24:0/P-18:1(9Z)); PE(24:1(15Z)/14:0); PE(24:1(15Z)/14:1(9Z)); PE(24:1(15Z)/15:0); PE(24:1(15Z)/16:0); PE(24:1(15Z)/16:1(9Z)); PE(24:1(15Z)/18:0); PE(24:1(15Z)/18:1(11Z)); PE(24:1(15Z)/18:1(9Z)); PE(24:1(15Z)/18:2(9Z,12Z)); PE(24:1(15Z)/18:3(6Z,9Z,12Z)); PE(24:1(15Z)/18:3(9Z,12Z,15Z)); PE(24:1(15Z)/18:4(6Z,9Z,12Z,15Z)); PE(24:1(15Z)/20:0); PE(24:1(15Z)/20:1(11Z)); PE(24:1(15Z)/20:2(11Z,14Z)); PE(24:1(15Z)/20:3(5Z,8Z,11Z)); PE(24:1(15Z)/20:3(8Z,11Z,14Z)); PE(24:1(15Z)/20:4(5Z,8Z,11Z,14Z)); PE(24:1(15Z)/20:4(8Z,11Z,14Z,17Z)); PE(24:1(15Z)/20:5(5Z,8Z,11Z,14Z,17Z)); PE(24:1(15Z)/22:0); PE(24:1(15Z)/22:1(13Z)); PE(24:1(15Z)/22:2(13Z,16Z)); PE(24:1(15Z)/22:4(7Z,10Z,13Z,16Z)); PE(24:1(15Z)/22:5(4Z,7Z,10Z,13Z,16Z)); PE(24:1(15Z)/22:5(7Z,10Z,13Z,16Z,19Z)); PE(24:1(15Z)/22:6(4Z,7Z,10Z,13Z,16Z,19Z)); PE(24:1(15Z)/24:0); PE(24:1(15Z)/24:1(15Z)); PE(24:1(15Z)/P-16:0); PE(24:1(15Z)/P-18:0); PE(24:1(15Z)/P-18:1(11Z)); PE(24:1(15Z)/P-18:1(9Z)); PA(16:0/16:0); PA(16:0/18:1(11Z)); PA(16:0/18:1(9Z)); PA(16:0/18:2(9Z,12Z)); PA(18:0/18:2(9Z,12Z)); PA(18:1(11Z)/18:1(11Z)); PA(18:1(11Z)/18:1(9Z)); PA(18:1(9Z)/18:1(11Z)); PA(18:1(9Z)/18:1(9Z)); PC(20:3(8Z,11Z,14Z)/20:1(11Z)); PC(22:1(13Z)/18:1(11Z)); PC(P-16:0/14:0); PC(P-16:0/14:1(9Z)); PC(P-16:0/15:0); PC(P-16:0/16:0); PC(P-16:0/16:1(9Z)); PC(P-16:0/18:0); PC(P-16:0/18:1(11Z)); PC(P-16:0/18:1(9Z)); PC(P-16:0/18:2(9Z,12Z)); PC(P-16:0/18:3(6Z,9Z,12Z)); PC(P-16:0/18:3(9Z,12Z,15Z)); PC(P-16:0/18:4(6Z,9Z,12Z,15Z)); PC(P-16:0/20:0); PC(P-16:0/20:1(11Z)); PC(P-16:0/20:2(11Z,14Z)); PC(P-16:0/20:3(5Z,8Z,11Z)); PC(P-16:0/20:3(8Z,11Z,14Z)); PC(P-16:0/20:4(5Z,8Z,11Z,14Z))